Metabolic pathways - Trachypithecus francoisi (Francois's langur) (part 7 of 14)
KEGG pathway tfn01100
Organism: Trachypithecus francoisi (Francois's langur) (Eukaryotes > Animals > Mammals > Primates)
Derived from the reference map by orthology, which does not show that the pathway is active here.

## Further reactions
- Pyruvate <=> L-Alanine. L-Alanine + 2-Oxoglutarate <=> Pyruvate + L-Glutamate (R00258, EC 2.6.1.2). Catalysed by alanine transaminase: GPT (117079330), GPT2 (117087740).
- L-Glutamate <=> N-Acetyl-L-glutamate. Acetyl-CoA + L-Glutamate <=> CoA + N-Acetyl-L-glutamate (R00259, EC 2.3.1.1). Catalysed by N-acetylglutamate synthase: NAGS (117066899).
- 7,8-Dihydroneopterin 3'-triphosphate <=> 6-Carboxy-5,6,7,8-tetrahydropterin. 7,8-Dihydroneopterin 3'-triphosphate + H2O <=> 6-Carboxy-5,6,7,8-tetrahydropterin + Acetaldehyde + Triphosphate (R09959, EC 4.1.2.50). Catalysed by 6-pyruvoyltetrahydropterin/6-carboxytetrahydropterin synthase: PTS.
- Acetate <=> Acetyl-CoA. ATP + Acetate + CoA <=> AMP + Diphosphate + Acetyl-CoA (R00235, EC 6.2.1.1). Catalysed by acetyl-CoA synthetase: ACSS1 (117068340), ACSS2 (117068682).
- L-Gulonate <=> L-Gulono-1,4-lactone. L-Gulono-1,4-lactone + H2O <=> L-Gulonate (R02933, EC 3.1.1.17). Catalysed by gluconolactonase: RGN (117078053).
- 2-Oxo-3-hydroxy-4-phosphobutanoate <=> O-Phospho-4-hydroxy-L-threonine. O-Phospho-4-hydroxy-L-threonine + 2-Oxoglutarate <=> 2-Oxo-3-hydroxy-4-phosphobutanoate + L-Glutamate (R05085, EC 2.6.1.52). Catalysed by phosphoserine aminotransferase: PSAT1.
- Pyridoxine phosphate <=> Pyridoxal phosphate. Pyridoxine phosphate + Oxygen <=> Hydrogen peroxide + Pyridoxal phosphate (R00278, EC 1.4.3.5). Catalysed by pyridoxamine 5'-phosphate oxidase: PNPO (117067146).
- Thiamin monophosphate <=> Thiamine. Thiamin monophosphate + H2O <=> Thiamine + Orthophosphate (R02135, EC 3.1.3.1, 3.1.3.2). Catalysed by alkaline phosphatase: 117088129, ALPL, 117094370, 117094372; low molecular weight phosphotyrosine protein phosphatase: ACP1 (117062808).
- Thiamine <=> Thiamin diphosphate. ATP + Thiamine <=> AMP + Thiamin diphosphate (R00619, EC 2.7.6.2). Catalysed by thiamine pyrophosphokinase: TPK1 (117072389).
- L-Tryptophan <=> Tryptamine. L-Tryptophan <=> Tryptamine + CO2 (R00685, EC 4.1.1.105, 4.1.1.28). Catalysed by aromatic-L-amino-acid/L-tryptophan decarboxylase: DDC.
- 2-trans,6-trans-Farnesal <=> Farnesoic acid. 2-trans,6-trans-Farnesal + NAD+ + H2O <=> Farnesoic acid + NADH + H+ (R08146, EC 1.2.1.3). Catalysed by aldehyde dehydrogenase (NAD+): ALDH3A2, ALDH2, ALDH16A1, ALDH1B1.
- L-Threonine <=> 2-Oxobutanoate. L-Threonine <=> 2-Oxobutanoate + Ammonia (R00996, EC 4.3.1.19). Catalysed by L-serine/L-threonine ammonia-lyase: SDSL (117089357), SDS (117089359).
- L-Cystathionine <=> L-Cysteine. L-Cystathionine + H2O <=> L-Cysteine + Ammonia + 2-Oxobutanoate (R01001, EC 4.4.1.1). Catalysed by cystathionine gamma-lyase: CTH (117092090).
- L-Tyrosine <=> Tyramine. L-Tyrosine <=> Tyramine + CO2 (R00736, EC 4.1.1.28). Catalysed by aromatic-L-amino-acid/L-tryptophan decarboxylase: DDC.
- Ammonia <=> L-Glutamine. ATP + L-Glutamate + Ammonia <=> ADP + Orthophosphate + L-Glutamine (R00253, EC 6.3.1.2). Catalysed by glutamine synthetase: GLUL (117075840), 117099022.
- (2R)-3-Sulfolactate <=> 3-Sulfopyruvate. (2R)-3-Sulfolactate + NAD+ <=> 3-Sulfopyruvate + NADH + H+ (R07136, EC 1.1.1.37). Catalysed by malate dehydrogenase: MDH1; malate dehydrogenase: 117069587, MDH2, 117074680.
- N-Acetylornithine <=> L-Ornithine. N-Acetylornithine + H2O <=> Acetate + L-Ornithine (R00669, EC 3.5.1.14). Catalysed by aminoacylase: ACY1 (117082568).
- L-Aspartate <=> beta-Alanine. L-Aspartate <=> beta-Alanine + CO2 (R00489, EC 4.1.1.11, 4.1.1.15). Catalysed by glutamate decarboxylase: GAD2, GAD1; sulfinoalanine decarboxylase / aspartate 1-decarboxylase: GADL1 (117084289), CSAD (117090050).
- Acetoacetate <=> (R)-3-Hydroxybutanoate. (R)-3-Hydroxybutanoate + NAD+ <=> Acetoacetate + NADH + H+ (R01361, EC 1.1.1.30). Catalysed by 3-hydroxybutyrate dehydrogenase: BDH1 (117084435).
- Sarcosine <=> Glycine. Sarcosine + H2O + Oxygen <=> Glycine + Formaldehyde + Hydrogen peroxide (R00610, EC 1.5.3.1). Catalysed by sarcosine oxidase / L-pipecolate oxidase: PIPOX (117066456).
- L-Serine <=> Pyruvate. L-Serine <=> Pyruvate + Ammonia (R00220, EC 4.3.1.17, 4.3.1.19). Catalysed by L-serine/L-threonine ammonia-lyase: SDSL, SDS.
- Spermine <=> 3-Aminopropanal. Spermine + Oxygen + H2O <=> Spermidine + 3-Aminopropanal + Hydrogen peroxide (R09076, EC 1.5.3.16). Catalysed by spermine oxidase: SMOX (117068506).
- 3-Aminopropanal <=> beta-Alanine. 3-Aminopropanal + NAD+ + H2O <=> beta-Alanine + NADH + H+ (R00904, EC 1.2.1.3, 1.2.1.5). Catalysed by aldehyde dehydrogenase (NAD+): ALDH3A2, ALDH2, ALDH16A1, ALDH1B1; aldehyde dehydrogenase (NAD(P)+): ALDH3A1 (117070970), ALDH3B2 (117080549), ALDH3B1 (117080943); aldehyde dehydrogenase family 9 member A1: ALDH9A1; aldehyde dehydrogenase family 7 member A1: ALDH7A1, 117083919.
- Caffeine <=> 1,7-Dimethylxanthine. Caffeine + NADPH + Oxygen + H+ <=> 1,7-Dimethylxanthine + NADP+ + Formaldehyde + H2O (R07939, EC 1.14.14.1). Catalysed by cytochrome P450 family 1 subfamily A2: 117071589.
- dTDP-glucose <=> dTDP-4-oxo-6-deoxy-D-glucose. dTDP-glucose <=> dTDP-4-oxo-6-deoxy-D-glucose + H2O (R06513, EC 4.2.1.46). Catalysed by dTDP-glucose 4,6-dehydratase: TGDS (117063612).
- N-Acetyl-alpha-D-galactosamine 1-phosphate <=> UDP-N-acetyl-D-galactosamine. UTP + N-Acetyl-alpha-D-galactosamine 1-phosphate <=> Diphosphate + UDP-N-acetyl-D-galactosamine (R10183, EC 2.7.7.83). Catalysed by UDP-N-acetylglucosamine/UDP-N-acetylgalactosamine diphosphorylase: UAP1, UAP1L1.
- Glycerone <=> Glycerone phosphate. ATP + Glycerone <=> ADP + Glycerone phosphate (R01011, EC 2.7.1.29). Catalysed by triose/dihydroxyacetone kinase / FAD-AMP lyase (cyclizing): TKFC (117079821).
- L-Arginine <=> Agmatine. L-Arginine <=> Agmatine + CO2 (R00566, EC 4.1.1.19). Catalysed by arginine decarboxylase: AZIN2 (117092923).
- (S)-Malate <=> Pyruvate + CO2. (S)-Malate + NADP+ <=> Pyruvate + CO2 + NADPH + H+ (R00216, EC 1.1.1.40). Catalysed by malate dehydrogenase (oxaloacetate-decarboxylating)(NADP+): ME3 (117081157), ME1 (117097561).
- Sulfate <=> Adenylyl sulfate. ATP + Sulfate <=> Diphosphate + Adenylyl sulfate (R00529, EC 2.7.7.4). Catalysed by 3'-phosphoadenosine 5'-phosphosulfate synthase: PAPSS1 (117085755), PAPSS2 (117086039).
- Adenylyl sulfate <=> 3'-Phosphoadenylyl sulfate. ATP + Adenylyl sulfate <=> ADP + 3'-Phosphoadenylyl sulfate (R00509, EC 2.7.1.25). Catalysed by 3'-phosphoadenosine 5'-phosphosulfate synthase: PAPSS1, PAPSS2.
- 2,5-Dioxopentanoate <=> 2-Oxoglutarate. 2,5-Dioxopentanoate + NADP+ + H2O <=> 2-Oxoglutarate + NADPH + H+ (R00264, EC 1.2.1.3). Catalysed by aldehyde dehydrogenase (NAD+): ALDH3A2, ALDH2, ALDH16A1, ALDH1B1.
- Phenylpyruvate <=> L-Phenylalanine. L-Phenylalanine + 2-Oxoglutarate <=> Phenylpyruvate + L-Glutamate (R00694, EC 2.6.1.1, 2.6.1.5). Catalysed by tyrosine aminotransferase: TAT; aspartate aminotransferase, cytoplasmic: GOT1, GOT1L1; aspartate aminotransferase, mitochondrial: 117062085, GOT2.
- L-Glutamate 5-semialdehyde <=> L-Glutamate. L-Glutamate 5-semialdehyde + NADP+ + H2O <=> L-Glutamate + NADPH + H+ (R13148, EC 1.2.1.88). Catalysed by 1-pyrroline-5-carboxylate dehydrogenase: ALDH4A1 (117093225).
- D-Mannose 6-phosphate <=> 3-Deoxy-D-glycero-D-galacto-non-2-ulopyranosonate 9-phosphate. Phosphoenolpyruvate + D-Mannose 6-phosphate + H2O <=> 3-Deoxy-D-glycero-D-galacto-non-2-ulopyranosonate 9-phosphate + Orthophosphate (R11439, EC 2.5.1.132). Catalysed by sialic acid synthase: NANS.
- 3-Deoxy-D-glycero-D-galacto-non-2-ulopyranosonate <=> CMP-3-deoxy-D-glycero-D-galacto-non-2-ulopyranosonate. CTP + 3-Deoxy-D-glycero-D-galacto-non-2-ulopyranosonate <=> Diphosphate + CMP-3-deoxy-D-glycero-D-galacto-non-2-ulopyranosonate (R11441, EC 2.7.7.92). Catalysed by N-acylneuraminate/3-deoxy-D-glycero-D-galacto-nononate cytidylyltransferase: CMAS.
- UDP-glucuronate <=> UDP-D-xylose. UDP-glucuronate <=> UDP-D-xylose + CO2 (R01384, EC 4.1.1.35). Catalysed by UDP-glucuronate decarboxylase: UXS1 (117062256).
- myo-Inositol <=> D-Glucuronate. myo-Inositol + Oxygen <=> D-Glucuronate + H2O (R01184, EC 1.13.99.1). Catalysed by inositol oxygenase: MIOX (117096258).
- N-Acetyl-D-glucosamine <=> N-Acetyl-D-glucosamine 6-phosphate. ATP + N-Acetyl-D-glucosamine <=> ADP + N-Acetyl-D-glucosamine 6-phosphate (R01201, EC 2.7.1.59). Catalysed by N-acetylglucosamine kinase: NAGK (117061993).
- L-Ornithine <=> Putrescine. L-Ornithine <=> Putrescine + CO2 (R00670, EC 4.1.1.17). Catalysed by ornithine decarboxylase: ODC1 (117062730), 117099719.
- Lc3Cer <=> Paragloboside. UDP-D-galactose + Lc3Cer <=> UDP + Paragloboside (R05977, EC 2.4.1.275, 2.4.1.-). Catalysed by beta-1,4-galactosyltransferase 1: B4GALT1; beta-1,4-galactosyltransferase 2: B4GALT2; beta-1,4-galactosyltransferase 3: B4GALT3, 117075850; beta-1,4-galactosyltransferase 4: B4GALT4 (117083477).
- Hexadecanoic acid <=> Palmitoyl-CoA. ATP + Hexadecanoic acid + CoA <=> AMP + Palmitoyl-CoA + Diphosphate (R01280, EC 6.2.1.3). Catalysed by long-chain-fatty-acid---CoA ligase: ACSL6 (117065903), ACSL5 (117066913), ACSL4 (117077693), ACSL1 (117086200), ACSL3 (117094460); long-chain-fatty-acid---CoA ligase: ACSBG2 (117076419), ACSBG1 (117098587).
- Ubiquinone + NADH + H+ => Ubiquinol + NAD+. Ubiquinone + NADH + H+ + 4 H+ <=> Ubiquinol + NAD+ + 4 H+ (R11945, EC 7.1.1.2). Catalysed by NADH-ubiquinone oxidoreductase chain 1: ND1 (18985085); NADH-ubiquinone oxidoreductase chain 2: ND2 (18985073); NADH-ubiquinone oxidoreductase chain 3: ND3 (18985079); NADH-ubiquinone oxidoreductase chain 4: ND4 (18985081); NADH-ubiquinone oxidoreductase chain 4L: ND4L (18985080); NADH-ubiquinone oxidoreductase chain 5: ND5 (18985082); NADH-ubiquinone oxidoreductase chain 6: ND6 (18985083); NADH dehydrogenase (ubiquinone) Fe-S protein 1: NDUFS1 (117094614); NADH dehydrogenase (ubiquinone) Fe-S protein 2: NDUFS2 (117076373); NADH dehydrogenase (ubiquinone) Fe-S protein 3: NDUFS3 (117080186); NADH dehydrogenase (ubiquinone) Fe-S protein 7: NDUFS7 (117076663); NADH dehydrogenase (ubiquinone) Fe-S protein 8: NDUFS8 (117080942); NADH dehydrogenase (ubiquinone) flavoprotein 1: NDUFV1 (117081005); NADH dehydrogenase (ubiquinone) flavoprotein 2: NDUFV2 (117064141).
- Ubiquinone + Succinate <=> Ubiquinol + Fumarate (R13223, EC 1.3.5.1). Catalysed by succinate dehydrogenase (ubiquinone) flavoprotein subunit: 117064660, SDHA, 117064676; succinate dehydrogenase (ubiquinone) iron-sulfur subunit: 117062944, SDHB.
- D-Ribose 5-phosphate <=> 5-Phospho-alpha-D-ribose 1-diphosphate. ATP + D-Ribose 5-phosphate <=> AMP + 5-Phospho-alpha-D-ribose 1-diphosphate (R01049, EC 2.7.6.1). Catalysed by ribose-phosphate pyrophosphokinase: 117063591, PRPS1L1 (117072512), PRPS1 (117077327), PRPS2 (117077407).
- (Glc)3 (GlcNAc)2 (Man)9 (PP-Dol)1 + Protein asparagine <=> Dolichyl diphosphate + (Glc)3 (GlcNAc)2 (Man)9 (Asn)1. Protein asparagine + G00008 <=> Dolichyl diphosphate + G00009 (R05976, EC 2.4.99.18). Catalysed by dolichyl-diphosphooligosaccharide---protein glycosyltransferase subunit 4: OST4 (117062583); dolichyl-diphosphooligosaccharide---protein glycosyltransferase: STT3A (117080886), STT3B (117084290), 117091970; dolichyl-diphosphooligosaccharide---protein glycosyltransferase subunit 1 (ribophorin I): RPN1 (117083339); dolichyl-diphosphooligosaccharide---protein glycosyltransferase subunit 2 (ribophorin II): RPN2 (117068746); dolichyl-diphosphooligosaccharide---protein glycosyltransferase subunit DAD1/OST2: DAD1 (117070003); dolichyl-diphosphooligosaccharide---protein glycosyltransferase subunit DDOST/WBP1: DDOST (117093185).
- ADP + Orthophosphate <=> ATP + H2O. ATP + H2O <=> ADP + Orthophosphate (R00086, EC 3.6.1.15, 3.6.1.5, 3.6.1.-). Catalysed by adenosinetriphosphatase: ENTPD2 (117099118); apyrase: ENTPD1 (117069433), ENTPD3 (117083924), ENTPD8 (117099086); nucleoside-triphosphatase: NTPCR (117076313).
- Malonyl-[acyl-carrier protein] + Hexadecanoyl-[acp] <=> 3-Oxostearoyl-[acp]. Hexadecanoyl-[acp] + Malonyl-[acyl-carrier protein] <=> 3-Oxostearoyl-[acp] + Acyl-carrier protein + CO2 (R07762, EC 2.3.1.179, 2.3.1.199). Catalysed by 3-oxoacyl-[acyl-carrier-protein] synthase II: OXSM; elongation of very long chain fatty acids protein 6: ELOVL6 (117085788).
- Octanoyl-[acp] <=> Octanoic acid. Octanoyl-[acp] + H2O <=> Acyl-carrier protein + Octanoic acid (R08157, EC 3.1.2.21). Catalysed by medium-chain acyl-[acyl-carrier-protein] hydrolase: OLAH.
- Decanoyl-[acp] <=> Decanoic acid. Decanoyl-[acp] + H2O <=> Acyl-carrier protein + Decanoic acid (R08158, EC 3.1.2.21). Catalysed by medium-chain acyl-[acyl-carrier-protein] hydrolase: OLAH.
- Tetradecanoyl-[acp] <=> Tetradecanoic acid. Tetradecanoyl-[acp] + H2O <=> Acyl-carrier protein + Tetradecanoic acid (R08159, EC 3.1.2.14). Catalysed by fatty acid synthase, animal type: FASN.
- Hexadecanoyl-[acp] <=> Hexadecanoic acid. Hexadecanoyl-[acp] + H2O <=> Acyl-carrier protein + Hexadecanoic acid (R01706, EC 2.3.1.85). Catalysed by fatty acid synthase, animal type: FASN.
- Hexadecanoic acid <=> Palmitoyl-CoA. Palmitoyl-CoA + H2O <=> CoA + Hexadecanoic acid (R01274, EC 3.1.2.2, 3.1.2.22). Catalysed by acyl-coenzyme A thioesterase 1/2/4: 117069371, ACOT4 (117069372), 117069375; palmitoyl-protein thioesterase: PPT2 (117086991), PPT1 (117092805); acyl-coenzyme A thioesterase 7: ACOT7 (117093402).
- Palmitoyl-CoA + Retinol <=> CoA + Retinyl palmitate (R02367, EC 2.3.1.76). Catalysed by diacylglycerol O-acyltransferase 1: DGAT1; diacylglycerol O-acyltransferase 2-like protein 4: AWAT2 (117077483).
- Links Retinyl palmitate and Hexadecanoic acid + Retinol. Retinyl palmitate + H2O <=> Retinol + Hexadecanoic acid (R02368, EC 3.1.1.-). Catalysed by patatin-like phospholipase domain-containing protein 4: PNPLA4 (117078153).
- Retinol <=> Retinal. Retinol + NAD+ <=> Retinal + NADH + H+ (R02124, EC 1.1.1.1, 1.1.1.105). Catalysed by S-(hydroxymethyl)glutathione dehydrogenase / alcohol dehydrogenase: ADH5 (117085705), 117093840; retinol dehydrogenase / 3alpha-hydroxysteroid dehydrogenase: DHRS9; retinol dehydrogenase 16: 117090858; 17beta-estradiol 17-dehydrogenase / all-trans-retinol dehydrogenase (NAD+) / 3alpha(17beta)-hydroxysteroid dehydrogenase (NAD+): HSD17B6; alcohol dehydrogenase 1/7: 117064050, 117064054, 117064058, ADH7 (117064063), 117085707; alcohol dehydrogenase 6: ADH6 (117084919); alcohol dehydrogenase 4: ADH4 (117085704); all-trans-retinol dehydrogenase (NAD+): SDR16C5 (117078998); dehydrogenase/reductase SDR family member 7C: 117066065, 117066075, DHRS7C (117068029).
- Retinal <=> beta-Carotene. beta-Carotene + Oxygen <=> 2 Retinal (R00032, EC 1.13.11.63). Catalysed by beta-carotene 15,15'-dioxygenase: BCO1 (117088107).
- Retinal <=> Retinoate. Retinal + NAD+ + H2O <=> Retinoate + NADH + H+ (R02123, EC 1.2.1.36). Catalysed by retinal dehydrogenase: ALDH1A3 (117070124), ALDH1A2 (117070593), ALDH1A1 (117098468).
- Retinoate <=> all-trans-4-Hydroxyretinoic acid. Retinoate + [Reduced NADPH---hemoprotein reductase] + Oxygen <=> all-trans-4-Hydroxyretinoic acid + [Oxidized NADPH---hemoprotein reductase] + H2O (R08392, EC 1.14.14.1, 1.14.14.-). Catalysed by cytochrome P450 family 1 subfamily A1: 117070364; cytochrome P450 family 1 subfamily A2: 117071589; cytochrome P450 family 2 subfamily C: 117069747, 117069809; cytochrome P450 family 2 subfamily S1: 117076030; cytochrome P450 family 2 subfamily W1: 117073488; cytochrome P450 family 26 subfamily A: 117091841; cytochrome P450 family 26 subfamily B: 117062009; cytochrome P450 family 26 subfamily C: 117091836; cytochrome P450 family 3 subfamily A4: 117072034; cytochrome P450 family 3 subfamily A5: 117072035; cytochrome P450 family 3 subfamily A7: 117072036; cytochrome P450 family 2 subfamily B6: 117087868; cytochrome P450 family 2 subfamily C8: 117069764; cytochrome P450 family 2 subfamily C9: 117083900, 117092015; cytochrome P450 family 2 subfamily C18: 117083693, 117083932.
- Retinal <=> Retinoate. Retinal + Oxygen + H2O <=> Retinoate + Hydrogen peroxide (R02125, EC 1.2.3.1). Catalysed by aldehyde oxidase: 117095234, 117095238, 117095242.
- Links Retinol and Retinyl ester. Acyl-CoA + Retinol <=> CoA + Retinyl ester (R02366, EC 2.3.1.76). Catalysed by diacylglycerol O-acyltransferase 1: DGAT1; diacylglycerol O-acyltransferase 2-like protein 4: AWAT2.
- Links Retinyl ester and 11-cis-Retinol. Retinyl ester + H2O <=> 11-cis-Retinol + Fatty acid (R08388, EC 3.1.1.64). Catalysed by retinoid isomerohydrolase / lutein isomerase: RPE65 (117092079).
- 11-cis-Retinol <=> 11-cis-Retinyl palmitate. Palmitoyl-CoA + 11-cis-Retinol <=> CoA + 11-cis-Retinyl palmitate (R08381, EC 2.3.1.76). Catalysed by diacylglycerol O-acyltransferase 1: DGAT1.
- 11-cis-Retinol <=> 11-cis-Retinyl palmitate. Palmitoylphosphatidylcholine + 11-cis-Retinol <=> 11-cis-Retinyl palmitate + 2-Acyl-sn-glycero-3-phosphocholine (R08389, EC 2.3.1.135). Catalysed by phosphatidylcholine-retinol O-acyltransferase: LRAT (117086058).
- Retinol <=> Retinal. Retinol + NADP+ <=> Retinal + NADPH + H+ (R08379, EC 1.1.1.300, 1.1.1.-). Catalysed by short-chain dehydrogenase/reductase 3: DHRS3 (117093295); retinol dehydrogenase 8: RDH8 (117074184); retinol dehydrogenase 10: RDH10 (117079561); retinol dehydrogenase 11: RDH11 (117069434); retinol dehydrogenase 12: RDH12 (117069432); retinol dehydrogenase 13: RDH13 (117091720).
- Links Retinol and Retinyl ester. Phosphatidylcholine + Retinol <=> 2-Acyl-sn-glycero-3-phosphocholine + Retinyl ester (R08387, EC 2.3.1.135). Catalysed by phosphatidylcholine-retinol O-acyltransferase: LRAT.
- CoA <=> Acyl-carrier protein. CoA + Apo-[acyl-carrier protein] <=> Adenosine 3',5'-bisphosphate + Acyl-carrier protein (R01625, EC 2.7.8.-). Catalysed by 4'-phosphopantetheinyl transferase: AASDHPPT (117081718).
- Pantetheine 4'-phosphate <=> Dephospho-CoA. Dephospho-CoA + H2O <=> Pantetheine 4'-phosphate + AMP (R03036, EC 3.6.1.9). Catalysed by ectonucleotide pyrophosphatase/phosphodiesterase family member 1/3: ENPP1 (117097526), ENPP3 (117097528).
- Acetyl-CoA <=> Malonyl-CoA. Malonyl-CoA <=> Acetyl-CoA + CO2 (R00233, EC 4.1.1.9). Catalysed by malonyl-CoA decarboxylase: MLYCD (117088124).
- Malonyl-CoA <=> Very-long-chain 3-oxoacyl-CoA. Very-long-chain acyl-CoA + Malonyl-CoA <=> Very-long-chain 3-oxoacyl-CoA + CO2 + CoA (R10825, EC 2.3.1.199). Catalysed by elongation of very long chain fatty acids protein 6: ELOVL6; elongation of very long chain fatty acids protein 2: ELOVL2 (117086722); elongation of very long chain fatty acids protein 5: ELOVL5 (117087368); elongation of very long chain fatty acids protein 1: ELOVL1 (117092736); elongation of very long chain fatty acids protein 3: ELOVL3 (117067743); elongation of very long chain fatty acids protein 4: ELOVL4 (117097580); elongation of very long chain fatty acids protein 7: ELOVL7 (117065166).
- Acetoacetyl-CoA <=> Acetoacetate. Succinyl-CoA + Acetoacetate <=> Succinate + Acetoacetyl-CoA (R00410, EC 2.8.3.5). Catalysed by 3-oxoacid CoA-transferase: OXCT1 (117065063), OXCT2 (117092809), 117092810, 117092821.
- Acetoacetyl-CoA <=> Acetoacetate. ATP + Acetoacetate + CoA <=> AMP + Diphosphate + Acetoacetyl-CoA (R01357, EC 6.2.1.16). Catalysed by acetoacetyl-CoA synthetase: AACS (117089192).
- Cholesterol <=> Cholesterol sulfate. Cholesterol + Sulfate <=> Cholesterol sulfate + H2O (R08941, EC 3.1.6.2). Catalysed by steryl-sulfatase: STS (117078216).
- Cholesterol <=> Cholesterol sulfate. Cholesterol + 3'-Phosphoadenylyl sulfate <=> Cholesterol sulfate + Adenosine 3',5'-bisphosphate (R08977, EC 2.8.2.2). Catalysed by alcohol sulfotransferase: SULT2B1 (117091512).
- 3alpha,7alpha-Dihydroxy-5beta-cholestane <=> 3alpha,7alpha,12alpha-Trihydroxy-5beta-cholestane. 3alpha,7alpha-Dihydroxy-5beta-cholestane + [Reduced NADPH---hemoprotein reductase] + Oxygen <=> 3alpha,7alpha,12alpha-Trihydroxy-5beta-cholestane + [Oxidized NADPH---hemoprotein reductase] + H2O (R07204, EC 1.14.14.139). Catalysed by sterol 12-alpha-hydroxylase: 117083966.
- Chenodeoxycholoyl-CoA <=> Chenodeoxycholate. Chenodeoxycholoyl-CoA + AMP + Diphosphate <=> Chenodeoxycholate + CoA + ATP (R08743, EC 6.2.1.7). Catalysed by solute carrier family 27 (fatty acid transporter), member 5: SLC27A5.
- Episterol <=> 5,7,24(28)-Ergostatrienol. Episterol + 2 Ferrocytochrome b5 + Oxygen + 2 H+ <=> 5,7,24(28)-Ergostatrienol + 2 Ferricytochrome b5 + 2 H2O (R07505). Catalysed by Delta7-sterol 5-desaturase: SC5D.
- 24-Methylenecholesterol <=> 24-epi-Campesterol. 24-Methylenecholesterol + NADPH + H+ <=> 24-epi-Campesterol + NADP+ (R11096, EC 1.3.1.-). Catalysed by Delta24-sterol reductase: DHCR24.
- beta-Alanine <=> beta-Alanyl-L-lysine. ATP + L-Lysine + beta-Alanine <=> ADP + Orthophosphate + beta-Alanyl-L-lysine (R00910, EC 6.3.2.11). Catalysed by carnosine synthase: CARNS1 (117080245).
- beta-Alanine <=> Carnosine. ATP + L-Histidine + beta-Alanine <=> ADP + Orthophosphate + Carnosine (R01164, EC 6.3.2.11). Catalysed by carnosine synthase: CARNS1.
- Carnosine <=> beta-Alanyl-N(pi)-methyl-L-histidine. S-Adenosyl-L-methionine + Carnosine <=> S-Adenosyl-L-homocysteine + beta-Alanyl-N(pi)-methyl-L-histidine (R02144, EC 2.1.1.22). Catalysed by carnosine N-methyltransferase: CARNMT1 (117098456).
- beta-Alanine <=> Carnosine. Carnosine + H2O <=> beta-Alanine + L-Histidine (R01166, EC 3.4.13.18, 3.4.13.20). Catalysed by beta-Ala-His dipeptidase: CNDP1 (117062418); cytosolic nonspecific dipeptidase: CNDP2 (117062392).
- beta-Alanine + N(pi)-Methyl-L-histidine <=> beta-Alanyl-N(pi)-methyl-L-histidine. ATP + N(pi)-Methyl-L-histidine + beta-Alanine <=> ADP + Orthophosphate + beta-Alanyl-N(pi)-methyl-L-histidine (R03286, EC 6.3.2.11). Catalysed by carnosine synthase: CARNS1.
- beta-Alanine + N(pi)-Methyl-L-histidine <=> beta-Alanyl-N(pi)-methyl-L-histidine. beta-Alanyl-N(pi)-methyl-L-histidine + H2O <=> beta-Alanine + N(pi)-Methyl-L-histidine (R03288, EC 3.4.13.20). Catalysed by beta-Ala-His dipeptidase: CNDP1.
- 3-Oxopropanoate <=> beta-Alanine. beta-Alanine + 2-Oxoglutarate <=> 3-Oxopropanoate + L-Glutamate (R00908, EC 2.6.1.19). Catalysed by 4-aminobutyrate aminotransferase / (S)-3-amino-2-methylpropionate transaminase: ABAT.
- Propanoyl-CoA <=> (S)-Methylmalonyl-CoA. (S)-Methylmalonyl-CoA <=> Propanoyl-CoA + CO2 (R00923, EC 4.1.1.-). Catalysed by ethylmalonyl-CoA/methylmalonyl-CoA decarboxylase: ECHDC1 (117097037).
- Methylmalonate <=> (R)-Methylmalonyl-CoA. Methylmalonate + CoA + ATP <=> (R)-Methylmalonyl-CoA + AMP + Diphosphate (R03383, EC 6.2.1.-). Catalysed by malonyl-CoA/methylmalonyl-CoA synthetase: ACSF3 (117088226).
- Propanoyl-CoA <=> 2-Methylacetoacetyl-CoA. Propanoyl-CoA + Acetyl-CoA <=> CoA + 2-Methylacetoacetyl-CoA (R00927, EC 2.3.1.16). Catalysed by acetyl-CoA acyltransferase 2: ACAA2, 117083992; acetyl-CoA acyltransferase: HADHB; acetyl-CoA acyltransferase 1: ACAA1.
- Propanoyl-CoA <=> Enzyme N6-(S-propyldihydrolipoyl)lysine. Propanoyl-CoA + Enzyme N6-(dihydrolipoyl)lysine <=> CoA + Enzyme N6-(S-propyldihydrolipoyl)lysine (R10998, EC 2.3.1.168). Catalysed by 2-oxoisovalerate dehydrogenase E2 component (dihydrolipoyl transacylase): DBT.
- 2,5-Dichloro-4-oxohex-2-enedioate <=> 2,5-Dichloro-carboxymethylenebut-2-en-4-olide. 2,5-Dichloro-carboxymethylenebut-2-en-4-olide + H2O <=> 2,5-Dichloro-4-oxohex-2-enedioate (R06835, EC 3.1.1.45). Catalysed by carboxymethylenebutenolidase: CMBL (117064748).
- L-Glutamate <=> L-Glutamine. L-Glutamine + H2O <=> L-Glutamate + Ammonia (R00256, EC 3.5.1.2, 6.3.5.5). Catalysed by glutaminase: GLS2 (117089924), GLS (117094714); carbamoyl-phosphate synthase / aspartate carbamoyltransferase / dihydroorotase: CAD.
- 2-Oxoglutaramate <=> 2-Oxoglutarate. 2-Oxoglutaramate + H2O <=> 2-Oxoglutarate + Ammonia (R00269, EC 3.5.1.3). Catalysed by omega-amidase: NIT2 (117083602), 117087090.
- L-Glutamate <=> (S)-1-Pyrroline-5-carboxylate. (S)-1-Pyrroline-5-carboxylate + NAD+ + 2 H2O <=> L-Glutamate + NADH + H+ (R00707, EC 1.2.1.88). Catalysed by 1-pyrroline-5-carboxylate dehydrogenase: ALDH4A1.
- 2-Oxoglutarate <=> L-Glutamate. L-Glutamate + NAD+ + H2O <=> 2-Oxoglutarate + Ammonia + NADH + H+ (R00243, EC 1.4.1.3). Catalysed by glutamate dehydrogenase (NAD(P)+): 117065949, 117082370, 117082385, 117094679.
- Glycine + 2-Oxoglutarate <=> Glyoxylate + L-Glutamate. Glycine + H2O + Oxygen <=> Glyoxylate + Ammonia + Hydrogen peroxide (R00366, EC 1.4.3.3). Catalysed by D-amino-acid oxidase: DAO (117089449).
- Glyoxylate <=> Glycolate. Glycolate + NADP+ <=> Glyoxylate + NADPH + H+ (R00465, EC 1.1.1.79). Catalysed by glyoxylate/hydroxypyruvate reductase: GRHPR.
- Glyoxylate <=> (4R)-4-Hydroxy-2-oxoglutarate. (4R)-4-Hydroxy-2-oxoglutarate <=> Pyruvate + Glyoxylate (R00471, EC 4.1.3.16). Catalysed by 4-hydroxy-2-oxoglutarate aldolase: HOGA1 (117068959).
- (4R)-4-Hydroxy-2-oxoglutarate <=> L-erythro-4-Hydroxyglutamate. L-erythro-4-Hydroxyglutamate + 2-Oxoglutarate <=> (4R)-4-Hydroxy-2-oxoglutarate + L-Glutamate (R05052, EC 2.6.1.1). Catalysed by aspartate aminotransferase, cytoplasmic: GOT1, GOT1L1; aspartate aminotransferase, mitochondrial: 117062085, GOT2.
- L-erythro-4-Hydroxyglutamate <=> L-1-Pyrroline-3-hydroxy-5-carboxylate. L-1-Pyrroline-3-hydroxy-5-carboxylate + NAD+ + 2 H2O <=> L-erythro-4-Hydroxyglutamate + NADH + H+ (R04444, EC 1.2.1.88). Catalysed by 1-pyrroline-5-carboxylate dehydrogenase: ALDH4A1.
- L-erythro-4-Hydroxyglutamate <=> L-1-Pyrroline-3-hydroxy-5-carboxylate. L-1-Pyrroline-3-hydroxy-5-carboxylate + NADP+ + 2 H2O <=> L-erythro-4-Hydroxyglutamate + NADPH + H+ (R04445, EC 1.2.1.88). Catalysed by 1-pyrroline-5-carboxylate dehydrogenase: ALDH4A1.
- L-erythro-4-Hydroxyglutamate <=> L-4-Hydroxyglutamate semialdehyde. L-erythro-4-Hydroxyglutamate + NADH + H+ <=> L-4-Hydroxyglutamate semialdehyde + NAD+ + H2O (R05051, EC 1.2.1.88). Catalysed by 1-pyrroline-5-carboxylate dehydrogenase: ALDH4A1.
- L-Serine + Glyoxylate <=> Glycine + Hydroxypyruvate. L-Serine + Pyruvate <=> Hydroxypyruvate + L-Alanine (R00585, EC 2.6.1.51). Catalysed by alanine-glyoxylate transaminase / serine-glyoxylate transaminase / serine-pyruvate transaminase: AGXT.
- Pyridoxine <=> Pyridoxine phosphate. ATP + Pyridoxine <=> ADP + Pyridoxine phosphate (R01909, EC 2.7.1.35). Catalysed by pyridoxine kinase: PDXK (117095859).
- Pyridoxine <=> Pyridoxine phosphate. Pyridoxine + Orthophosphate <=> Pyridoxine phosphate + H2O (R01911, EC 3.1.3.74). Catalysed by pyridoxal phosphatase: PDXP (117070131); pyridoxal phosphate phosphatase PHOSPHO2: PHOSPHO2 (117094889).
- Hydroxypyruvate <=> 2-Hydroxy-3-oxopropanoate (R01394, EC 5.3.1.22). Catalysed by hydroxypyruvate isomerase: HYI (117092732).
- Glycine <=> L-2-Amino-3-oxobutanoic acid. Acetyl-CoA + Glycine <=> CoA + L-2-Amino-3-oxobutanoic acid (R00371, EC 2.3.1.29). Catalysed by glycine C-acetyltransferase: GCAT (117070194).
- Glycine <=> L-Threonine. L-Threonine <=> Glycine + Acetaldehyde (R00751, EC 4.1.2.48). Catalysed by threonine aldolase: 117066573.
- L-Threonine <=> L-2-Amino-3-oxobutanoic acid. L-Threonine + NAD+ <=> L-2-Amino-3-oxobutanoic acid + NADH + H+ (R01465, EC 1.1.1.103). Catalysed by threonine 3-dehydrogenase: 117063324.
- L-Aspartate <=> N-Acetyl-L-aspartate. Acetyl-CoA + L-Aspartate <=> CoA + N-Acetyl-L-aspartate (R00487, EC 2.3.1.17). Catalysed by aspartate N-acetyltransferase: ASPNAT (117085051).
- L-Aspartate <=> N-Acetyl-L-aspartate. N-Acetyl-L-aspartate + H2O <=> Acetate + L-Aspartate (R00488, EC 3.5.1.15). Catalysed by aspartoacylase: ASPA (117067916).
- D-Aspartate <=> Oxaloacetate. D-Aspartate + H2O + Oxygen <=> Oxaloacetate + Ammonia + Hydrogen peroxide (R00359, EC 1.4.3.1). Catalysed by D-aspartate oxidase: DDO (117097204).
- Acetate <=> Acetyl-CoA. Acetyl-CoA + H2O <=> CoA + Acetate (R00227, EC 3.1.2.1). Catalysed by acetyl-CoA hydrolase: ACOT12 (117064963).
- Acetate <=> Acetyl adenylate. ATP + Acetate <=> Diphosphate + Acetyl adenylate (R00316, EC 6.2.1.1). Catalysed by acetyl-CoA synthetase: ACSS1, ACSS2.
- Acetyl adenylate <=> Acetyl-CoA. Acetyl adenylate + CoA <=> AMP + Acetyl-CoA (R00236, EC 6.2.1.1). Catalysed by acetyl-CoA synthetase: ACSS1, ACSS2.
- Acetaldehyde <=> Acetate. Acetaldehyde + NAD+ + H2O <=> Acetate + NADH + H+ (R00710, EC 1.2.1.3). Catalysed by aldehyde dehydrogenase (NAD+): ALDH3A2, ALDH2, ALDH16A1, ALDH1B1; aldehyde dehydrogenase family 9 member A1: ALDH9A1; aldehyde dehydrogenase family 7 member A1: ALDH7A1, 117083919.
- Acetaldehyde <=> Acetate. Acetaldehyde + NADP+ + H2O <=> Acetate + NADPH + H+ (R00711, EC 1.2.1.5). Catalysed by aldehyde dehydrogenase (NAD(P)+): ALDH3A1, ALDH3B2, ALDH3B1.
- Pyruvate <=> (R)-Lactate. (R)-Lactate + 2 Ferricytochrome c <=> Pyruvate + 2 Ferrocytochrome c + 2 H+ (R00197, EC 1.1.2.4). Catalysed by D-lactate dehydrogenase (cytochrome): LDHD (117088052).
- Acetyl phosphate <=> Acetate. Acetyl phosphate + H2O <=> Acetate + Orthophosphate (R00317, EC 3.6.1.7). Catalysed by acylphosphatase: ACYP2 (117062305), ACYP1 (117069321), 117098001.
- Pyruvate <=> Acetyl-CoA. Pyruvate + CoA + NAD+ <=> Acetyl-CoA + CO2 + NADH + H+ (R00209, EC 1.2.1.104). Catalysed by pyruvate dehydrogenase E1 component subunit alpha: PDHA1 (117078518), PDHA2 (117086397); pyruvate dehydrogenase E1 component subunit beta: PDHB (117083059); dihydrolipoyl dehydrogenase: DLD; pyruvate dehydrogenase E2 component (dihydrolipoyllysine-residue acetyltransferase): DLAT (117065165).
- Pyruvate <=> (S)-Lactate. (S)-Lactate + NAD+ <=> Pyruvate + NADH + H+ (R00703, EC 1.1.1.27). Catalysed by L-lactate dehydrogenase: LDHAL6B (117070580), 117070781, 117071570, 117076309, 117076842, LDHAL6A (117079830), LDHC (117081626), LDHA (117081627), 117083627, LDHB (117090401), 117098429.
- Pyruvate <=> L-Cysteine. L-Cysteine + H2O <=> Hydrogen sulfide + Pyruvate + Ammonia (R00782, EC 4.4.1.1, 4.4.1.13). Catalysed by kynurenine---oxoglutarate transaminase / cysteine-S-conjugate beta-lyase / glutamine---phenylpyruvate transaminase: KYAT1, KYAT3; cystathionine gamma-lyase: CTH.
